One subsystem of 1423822.8 (Tjmoutinho/Lactobacillus), a genome-scale metabolic model of Loigolactobacillus coryniformis subsp. torquens DSM 20004 = KCTC 3535: 4 reactions and 2 genes.
The model file names no subsystems; reactions are grouped by the subsystem or pathway that their identifiers have in BiGG, VMH, KEGG or MetaCyc, so a group may be only a fragment of its pathway.

1. Palmitoyl-CoA:retinol O-acyltransferase, EC 2.3.1.76
   Palmitoyl-CoA + Retinol ⇌ CoA + Retinol palmitate  (cytosol)
   Genes: 1423822_._8_._peg_._993

2. Acyl-CoA:retinol O-acyltransferase, EC 2.3.1.76
   Retinol + Acyl-CoA ⇌ CoA + H+ + Retinyl ester  (cytosol)
   Genes: 1423822_._8_._peg_._993

3. Retinol:NAD+ oxidoreductase, EC 1.1.1.1, 1.1.1.105
   NAD + Retinol ⇌ NADH + H+ + Retinal  (cytosol)
   Genes: 1423822_._8_._peg_._2063

4. Palmitoyl-CoA:retinol O-acyltransferase, EC 2.3.1.76
   Palmitoyl-CoA + 11-cis-Retinol ⇌ CoA + 11-cis-Retinyl palmitate  (cytosol)
   Genes: 1423822_._8_._peg_._993

Subsystem: Retinol metabolism